One subsystem of AGORA2 Enterococcus faecalis ERV37, a genome-scale metabolic model of Enterococcus faecalis ERV37, version 2.01: 3 reactions and 3 genes.

1. 2-Isopentenyl-diphosphate:ATP delta2-isopentenyltransferase
   ATP + Dimethylallyl diphosphate + H+ <=> Isopentenyladenosine-5-triphosphate + Diphosphate  (cytosol)
   Genes: WP_002418388.1 or HMPREF1333_RS14300

2. O-Acetyl-L-serine acetate-lyase (adding N6-substituted adenine)
   O-Acetyl-L-serine + trans-Zeatin <=> Acetate + H+ + Lupinate  (cytosol)
   Genes: WP_002363948.1

3. 2-Isopentenyl-diphosphate:ADP delta2-isopentenyltransferase
   ADP + Dimethylallyl diphosphate + H+ <=> Isopnetenyladenosine-5-diphosphate + Diphosphate  (cytosol)
   Genes: HMPREF1333_RS14300 or WP_002418388.1

Subsystem: Zeatin biosynthesis